Model Exported from COBRA Toolbox (emilpaulitz/PCM): MetaCyc:trans-zeatin biosynthesis
Organism: an organism or community that the file does not name
4 reactions and 1 gene.

reaction | equation | compartment | EC | gene rule | PMID
R08051: dimethylallyl-diphosphate:ATP dimethylallyltransferase | Adenosine 5-triphosphate + 4 H+, proton + Dimethylallyl_diphosphate => Diphosphate, Pyrophosphate + N6-Prenyladenosine 5'-triphosphate | chloroplast | 2.5.1.112 | ATN13_1G33170 | -
R08052: dimethylallyl-diphosphate:ADP dimethylallyltransferase | Adenosine 5-diphosphate + 3 H+, proton + Dimethylallyl_diphosphate => Diphosphate, Pyrophosphate + N6-Prenyladenosine 5'-diphosphate | chloroplast | 2.5.1.112 | ATN13_1G33170 | -
R08064: trans-Zeatin riboside diphosphate dephosphorylation | H2O, water + trans-Zeatin riboside diphosphate => Orthophosphate + 2 H+, proton + trans-Zeatin riboside monophosphate | chloroplast | - | - | -
R08064_REV: trans-Zeatin riboside diphosphate dephosphorylation (reversible) | Orthophosphate + 2 H+, proton + trans-Zeatin riboside monophosphate => H2O, water + trans-Zeatin riboside diphosphate | chloroplast | - | - | -